AGORA2 Escherichia coli 2762100: Thiamine metabolism
Organism: Escherichia coli 2762100
15 reactions and 23 genes.

- 5-amino-1-(5-phospho-D-ribosyl)imidazole + H2O => 4-Amino-5-hydroxymethyl-2-methylpyrimidine + glycolaldehyde + 0.5 O2 + phosphate in the cytosol. 4-amino-5-hydroxymethyl-2-methylpyrimidine synthetase, encoded by EC2762100_RS03365.
- 4-Amino-5-hydroxymethyl-2-methylpyrimidine + ATP => 4-Amino-2-methyl-5-phosphomethylpyrimidine + ADP + H+ in the cytosol. hydroxymethylpyrimidine kinase (ATP) (EC 2.7.1.49), encoded by EC2762100_RS13315.
- 4-Amino-2-methyl-5-phosphomethylpyrimidine + ATP => 2-Methyl-4-amino-5-hydroxymethylpyrimidine diphosphate + ADP in the cytosol. phosphomethylpyrimidine kinase (EC 2.7.4.7), encoded by 1116013.3.2359_18.peg.
- 2-Methyl-4-amino-5-hydroxymethylpyrimidine diphosphate + 4-Methyl-5-(2-phosphoethyl)-thiazole + H+ => Diphosphate + Thiamin monophosphate in the cytosol. thiamine-phosphate diphosphorylase (EC 2.5.1.3), encoded by EC2762100_RS03370.
- H2O + Thiamin monophosphate => phosphate + Thiamin in the cytosol. Thiamin Phosphatase (EC 3.1.3.1, 3.1.3.100, 3.1.3.2), encoded by WP_001299673.1.
- ATP + Thiamin => ADP + H+ + Thiamin monophosphate in the cytosol. thiamine kinase (EC 2.7.1.89), encoded by EC2762100_RS18655 or WP_004000469.1.
- ATP + Thiamin monophosphate => ADP + Thiamine diphosphate in the cytosol. thiamine-phosphate kinase (EC 2.7.4.16), encoded by EC2762100_RS22190 or WP_000742107.1.
- 2-Methyl-4-amino-5-hydroxymethylpyrimidine diphosphate + 4-Methyl-5-[2-(phosphonooxy)ethyl]-1,3-thiazole-2-carboxylate + 2 H+ <=> CO2 + Diphosphate + Thiamin monophosphate in the cytosol. Thiamine-phosphate diphosphorylase, encoded by 1116013.3.4543_5.peg.
- H2O + Thiamin => 4-Amino-5-hydroxymethyl-2-methylpyrimidine + 4-Methyl-5-(2-hydroxyethyl)-thiazole + H+ in the cytosol. thiaminase (EC 3.5.99.2), encoded by EC2762100_RS21035 or WP_001237072.1 or WP_000766900.1.
- 4-Methyl-5-(2-hydroxyethyl)-thiazole + ATP => 4-Methyl-5-(2-phosphoethyl)-thiazole + ADP + H+ in the cytosol. hydroxyethylthiazole kinase (EC 2.7.1.50), encoded by EC2762100_RS13310 or WP_001195568.1.
- 5-amino-1-(5-phospho-D-ribosyl)imidazole + H2O + NAD+ => 4-Amino-2-methyl-5-phosphomethylpyrimidine + 2 Formate + 3 H+ + NADH in the cytosol. 4-amino-2-methyl-5-phosphomethylpyrimidine synthetase, no gene assigned.
- 5-amino-1-(5-phospho-D-ribosyl)imidazole + S-Adenosyl-L-methionine => 4-Amino-2-methyl-5-phosphomethylpyrimidine + carbon monoxide + 5-Deoxyadenosine + Formate + 2 H+ + L-methionine in the cytosol. 4-amino-2-methyl-5-phosphomethylpyrimidine synthetase, encoded by 1116013.3.4544_16.peg.
- Adenylyl-[ThiS protein] + S-sulfanylcysteine-[IscS protein] + NADPH <=> AMP + HS-[IscS protein] + NADP+ + Thiocarboxy-[ThiS protein] in the cytosol. tRNA uracil 4-sulfurtransferase, encoded by 1116013.3.414_15.peg.
- 1-deoxy-D-xylulose 5-phosphate + Iminoglycine + Thiocarboxy-[ThiS protein] <=> 2-[(2R,5Z)-2-Carboxy-4-methylthiazol-5(2H)-ylidene]ethyl phosphate + 2 H2O + H+ + [ThiS protein] in the cytosol. Thiazole synthase, encoded by 1116013.3.4540.peg.
- ATP + L-cysteine + 1-deoxy-D-xylulose 5-phosphate + L-tyrosine => 4-Hydroxy-benzyl alcohol + 4-Methyl-5-(2-phosphoethyl)-thiazole + L-alanine + AMP + CO2 + H2O + H+ + Diphosphate in the cytosol. thiazole phosphate synthesis, encoded by (WP_001166232.1 or EC2762100_RS03380) and unknown gene and EC2762100_RS03385 and EC2762100_RS03375 and unknown gene and WP_000577988.1.